A KEGG organism pathway
Organism: Atlantibacter subterraneus (Prokaryotes > Bacteria > Enterobacteria > Atlantibacter) (part 2 of 9)
Derived from the reference map by orthology, which does not show that the pathway is active here.

[Reaction sequence 6]
Step 7: Succinyl-CoA <=> Succinate. ATP + Succinate + CoA <=> ADP + Orthophosphate + Succinyl-CoA (R00405, EC 6.2.1.5). Catalysed by succinyl-CoA synthetase alpha subunit: sucD (NLZ15_07200); succinyl-CoA synthetase beta subunit: sucC (NLZ15_07195).
Step 8: Succinate <=> Fumarate. Quinone + Succinate <=> Hydroquinone + Fumarate (R02164, EC 1.3.5.1). Catalysed by succinate dehydrogenase flavoprotein subunit: sdhA (NLZ15_07175); succinate dehydrogenase iron-sulfur subunit: NLZ15_07180; succinate dehydrogenase cytochrome b subunit: sdhC (NLZ15_07165); succinate dehydrogenase membrane anchor subunit: sdhD (NLZ15_07170); succinate dehydrogenase flavoprotein subunit: frdA (NLZ15_20115); succinate dehydrogenase iron-sulfur subunit: NLZ15_20120; succinate dehydrogenase subunit C: frdC (NLZ15_20125); succinate dehydrogenase subunit D: frdD (NLZ15_20130).
Step 9: Fumarate <=> (S)-Malate. (S)-Malate <=> Fumarate + H2O (R01082, EC 4.2.1.2). Catalysed by fumarate hydratase D: fumD (NLZ15_11930); fumarate hydratase, class I: fumA (NLZ15_11680); fumarate hydratase, class II: fumC (NLZ15_11675).
Step 10: (S)-Malate <=> Oxaloacetate. (S)-Malate + NAD+ <=> Oxaloacetate + NADH + H+ (R00342, EC 1.1.1.37). Catalysed by malate dehydrogenase: mdh (NLZ15_02275).

[Reaction sequence 7]
Step 1: Pyruvate <=> (S)-2-Acetolactate. (S)-2-Acetolactate + CO2 <=> 2 Pyruvate (R00226, EC 2.2.1.6). Catalysed by acetolactate synthase I/II/III large subunit: ilvB (NLZ15_00095), ilvI (NLZ15_03385), ilvG (NLZ15_21405); acetolactate synthase I/III small subunit: ilvN (NLZ15_00100), ilvN (NLZ15_03390); acetolactate synthase II small subunit: ilvM (NLZ15_21400).
Step 2: (S)-2-Acetolactate <=> 3-Hydroxy-3-methyl-2-oxobutanoic acid (R05071, EC 1.1.1.86). Catalysed by ketol-acid reductoisomerase: ilvC (NLZ15_21375).
Step 3: 3-Hydroxy-3-methyl-2-oxobutanoic acid => (R)-2,3-Dihydroxy-3-methylbutanoate. (R)-2,3-Dihydroxy-3-methylbutanoate + NADP+ <=> 3-Hydroxy-3-methyl-2-oxobutanoic acid + NADPH + H+ (R04440, EC 1.1.1.86). Catalysed by ketol-acid reductoisomerase: ilvC.
  Alternative to steps 2-3: (S)-2-Acetolactate => (R)-2,3-Dihydroxy-3-methylbutanoate. (R)-2,3-Dihydroxy-3-methylbutanoate + NADP+ <=> (S)-2-Acetolactate + NADPH + H+ (R04439, EC 1.1.1.86). Catalysed by ketol-acid reductoisomerase: ilvC.
Step 4: (R)-2,3-Dihydroxy-3-methylbutanoate <=> 3-Methyl-2-oxobutanoic acid. (R)-2,3-Dihydroxy-3-methylbutanoate <=> 3-Methyl-2-oxobutanoic acid + H2O (R04441, EC 4.2.1.9). Catalysed by dihydroxy-acid dehydratase: NLZ15_09230, ilvD (NLZ15_19000), NLZ15_20460, ilvD (NLZ15_21390).
Step 5: 3-Methyl-2-oxobutanoic acid <=> L-Valine. L-Valine + 2-Oxoglutarate <=> 3-Methyl-2-oxobutanoic acid + L-Glutamate (R01214, EC 2.6.1.42). Catalysed by branched-chain amino acid aminotransferase: NLZ15_21395.
Step 6: New starting compound: 2-Oxobutanoate <=> (S)-2-Aceto-2-hydroxybutanoate. Pyruvate + 2-Oxobutanoate <=> (S)-2-Aceto-2-hydroxybutanoate + CO2 (R08648, EC 2.2.1.6). Catalysed by acetolactate synthase I/II/III large subunit: ilvB, ilvI, ilvG; acetolactate synthase I/III small subunit: ilvN; acetolactate synthase II small subunit: ilvM.
Step 7: (S)-2-Aceto-2-hydroxybutanoate <=> (R)-3-Hydroxy-3-methyl-2-oxopentanoate (R05069, EC 1.1.1.86). Catalysed by ketol-acid reductoisomerase: ilvC.
Step 8: (R)-3-Hydroxy-3-methyl-2-oxopentanoate => (R)-2,3-Dihydroxy-3-methylpentanoate. (R)-2,3-Dihydroxy-3-methylpentanoate + NADP+ <=> (R)-3-Hydroxy-3-methyl-2-oxopentanoate + NADPH + H+ (R05068, EC 1.1.1.86). Catalysed by ketol-acid reductoisomerase: ilvC.
Step 9: (R)-2,3-Dihydroxy-3-methylpentanoate <=> (S)-3-Methyl-2-oxopentanoic acid. (R)-2,3-Dihydroxy-3-methylpentanoate <=> (S)-3-Methyl-2-oxopentanoic acid + H2O (R05070, EC 4.2.1.9). Catalysed by dihydroxy-acid dehydratase: NLZ15_09230, ilvD, NLZ15_20460.
Step 10: (S)-3-Methyl-2-oxopentanoic acid <=> L-Isoleucine. L-Isoleucine + 2-Oxoglutarate <=> (S)-3-Methyl-2-oxopentanoic acid + L-Glutamate (R02199, EC 2.6.1.42). Catalysed by branched-chain amino acid aminotransferase: NLZ15_21395.

[Reaction sequence 8]
Step 1: L-Glutamate <=> L-Glutamyl-tRNA(Glu). tRNA(Glu) + L-Glutamate + ATP <=> L-Glutamyl-tRNA(Glu) + Diphosphate + AMP (R05578, EC 6.1.1.17). Catalysed by glutamyl-tRNA synthetase: gltX (NLZ15_15800).
Step 2: L-Glutamyl-tRNA(Glu) <=> (S)-4-Amino-5-oxopentanoate. L-Glutamyl-tRNA(Glu) + NADPH + H+ <=> (S)-4-Amino-5-oxopentanoate + tRNA(Glu) + NADP+ (R04109, EC 1.2.1.70). Catalysed by glutamyl-tRNA reductase: hemA (NLZ15_09310).
Step 3: (S)-4-Amino-5-oxopentanoate <=> 5-Aminolevulinate. 5-Aminolevulinate <=> (S)-4-Amino-5-oxopentanoate (R02272, EC 5.4.3.8). Catalysed by glutamate-1-semialdehyde 2,1-aminomutase: hemL (NLZ15_18040).
Step 4: 5-Aminolevulinate <=> Porphobilinogen. 2 5-Aminolevulinate <=> Porphobilinogen + 2 H2O (R00036, EC 4.2.1.24). Catalysed by porphobilinogen synthase: hemB (NLZ15_16910).
Step 5: Porphobilinogen <=> Hydroxymethylbilane. 4 Porphobilinogen + H2O <=> Hydroxymethylbilane + 4 Ammonia (R00084, EC 2.5.1.61). Catalysed by hydroxymethylbilane synthase: hemC (NLZ15_21245).
Step 6: Hydroxymethylbilane <=> Uroporphyrinogen III. Hydroxymethylbilane <=> Uroporphyrinogen III + H2O (R03165, EC 4.2.1.75). Catalysed by uroporphyrinogen-III synthase: hemD (NLZ15_21250).
Step 7: Uroporphyrinogen III <=> Coproporphyrinogen III. Uroporphyrinogen III <=> Coproporphyrinogen III + 4 CO2 (R03197, EC 4.1.1.37). Catalysed by uroporphyrinogen decarboxylase: hemE (NLZ15_20850).
Step 8: Coproporphyrinogen III <=> Protoporphyrinogen IX. Coproporphyrinogen III + Oxygen <=> Protoporphyrinogen IX + 2 CO2 + 2 H2O (R03220, EC 1.3.3.3). Catalysed by coproporphyrinogen III oxidase: hemF (NLZ15_15985). Alternatively: Coproporphyrinogen III + 2 S-Adenosyl-L-methionine <=> Protoporphyrinogen IX + 2 CO2 + 2 L-Methionine + 2 5'-Deoxyadenosine (R06895, EC 1.3.98.3). Catalysed by oxygen-independent coproporphyrinogen III oxidase: hemN (NLZ15_22055).
Step 9: Protoporphyrinogen IX <=> Protoporphyrin. Protoporphyrinogen IX + 3 Quinone <=> Protoporphyrin + 3 Hydroquinone (R09489, EC 1.3.5.3). Catalysed by menaquinone-dependent protoporphyrinogen oxidase: hemG (NLZ15_21025).
Step 10: Protoporphyrin <=> Heme. Protoporphyrin + Fe2+ <=> Heme + 2 H+ (R00310, EC 4.98.1.1). Catalysed by protoporphyrin/coproporphyrin ferrochelatase: hemH (NLZ15_05695).

[Reaction sequence 9]
Step 1: 5-Phospho-alpha-D-ribose 1-diphosphate <=> 1-(5-Phospho-D-ribosyl)-ATP. 1-(5-Phospho-D-ribosyl)-ATP + Diphosphate <=> ATP + 5-Phospho-alpha-D-ribose 1-diphosphate (R01071, EC 2.4.2.17). Catalysed by ATP phosphoribosyltransferase: hisG (NLZ15_07885).
Step 2: 1-(5-Phospho-D-ribosyl)-ATP <=> Phosphoribosyl-AMP. 1-(5-Phospho-D-ribosyl)-ATP + H2O <=> Phosphoribosyl-AMP + Diphosphate (R04035, EC 3.6.1.31). Catalysed by phosphoribosyl-AMP cyclohydrolase / phosphoribosyl-ATP pyrophosphohydrolase: hisIE (NLZ15_07850).
Step 3: Phosphoribosyl-AMP <=> 5-(5-Phospho-D-ribosylaminoformimino)-1-(5-phosphoribosyl)-imidazole-4-carboxamide. Phosphoribosyl-AMP + H2O <=> 5-(5-Phospho-D-ribosylaminoformimino)-1-(5-phosphoribosyl)-imidazole-4-carboxamide (R04037, EC 3.5.4.19). Catalysed by phosphoribosyl-AMP cyclohydrolase / phosphoribosyl-ATP pyrophosphohydrolase: hisIE.
Step 4: 5-(5-Phospho-D-ribosylaminoformimino)-1-(5-phosphoribosyl)-imidazole-4-carboxamide <=> N-(5'-Phospho-D-1'-ribulosylformimino)-5-amino-1-(5''-phospho-D-ribosyl)-4-imidazolecarboxamide (R04640, EC 5.3.1.16). Catalysed by phosphoribosylformimino-5-aminoimidazole carboxamide ribotide isomerase: hisA (NLZ15_07860).
Step 5: N-(5'-Phospho-D-1'-ribulosylformimino)-5-amino-1-(5''-phospho-D-ribosyl)-4-imidazolecarboxamide <=> D-erythro-1-(Imidazol-4-yl)glycerol 3-phosphate. N-(5'-Phospho-D-1'-ribulosylformimino)-5-amino-1-(5''-phospho-D-ribosyl)-4-imidazolecarboxamide + L-Glutamine <=> D-erythro-1-(Imidazol-4-yl)glycerol 3-phosphate + 1-(5'-Phosphoribosyl)-5-amino-4-imidazolecarboxamide + L-Glutamate (R04558, EC 4.3.2.10). Catalysed by imidazole glycerol-phosphate synthase subunit HisF: hisF (NLZ15_07855); imidazole glycerol-phosphate synthase subunit HisH: hisH (NLZ15_07865).
Step 6: D-erythro-1-(Imidazol-4-yl)glycerol 3-phosphate <=> 3-(Imidazol-4-yl)-2-oxopropyl phosphate. D-erythro-1-(Imidazol-4-yl)glycerol 3-phosphate <=> 3-(Imidazol-4-yl)-2-oxopropyl phosphate + H2O (R03457, EC 4.2.1.19). Catalysed by imidazoleglycerol-phosphate dehydratase / histidinol-phosphatase: hisB (NLZ15_07870).
Step 7: 3-(Imidazol-4-yl)-2-oxopropyl phosphate <=> L-Histidinol phosphate. L-Histidinol phosphate + 2-Oxoglutarate <=> 3-(Imidazol-4-yl)-2-oxopropyl phosphate + L-Glutamate (R03243, EC 2.6.1.9). Catalysed by histidinol-phosphate aminotransferase: hisC (NLZ15_07875).
Step 8: L-Histidinol phosphate <=> L-Histidinol. L-Histidinol phosphate + H2O <=> L-Histidinol + Orthophosphate (R03013, EC 3.1.3.15). Catalysed by imidazoleglycerol-phosphate dehydratase / histidinol-phosphatase: hisB.
Step 9: L-Histidinol <=> L-Histidinal. L-Histidinol + NAD+ <=> L-Histidinal + NADH + H+ (R03012, EC 1.1.1.23). Catalysed by histidinol dehydrogenase: hisD (NLZ15_07880).
Step 10: L-Histidinal <=> L-Histidine. L-Histidinal + H2O + NAD+ <=> L-Histidine + NADH + H+ (R01163, EC 1.1.1.23). Catalysed by histidinol dehydrogenase: hisD.

[Reaction sequence 10]
Step 1: UDP-N-acetyl-alpha-D-glucosamine <=> UDP-3-O-(3-hydroxytetradecanoyl)-N-acetylglucosamine. (3R)-3-Hydroxytetradecanoyl-[acyl-carrier protein] + UDP-N-acetyl-alpha-D-glucosamine <=> Acyl-carrier protein + UDP-3-O-(3-hydroxytetradecanoyl)-N-acetylglucosamine (R04567, EC 2.3.1.129). Catalysed by UDP-N-acetylglucosamine acyltransferase: lpxA (NLZ15_17915).
Step 2: UDP-3-O-(3-hydroxytetradecanoyl)-N-acetylglucosamine <=> UDP-3-O-(3-hydroxytetradecanoyl)-D-glucosamine. UDP-3-O-(3-hydroxytetradecanoyl)-N-acetylglucosamine + H2O <=> UDP-3-O-(3-hydroxytetradecanoyl)-D-glucosamine + Acetate (R04587, EC 3.5.1.108). Catalysed by UDP-3-O-[3-hydroxymyristoyl] N-acetylglucosamine deacetylase: lpxC (NLZ15_03475).
Step 3: UDP-3-O-(3-hydroxytetradecanoyl)-D-glucosamine <=> UDP-2,3-bis(3-hydroxytetradecanoyl)glucosamine. UDP-3-O-(3-hydroxytetradecanoyl)-D-glucosamine + (3R)-3-Hydroxytetradecanoyl-[acyl-carrier protein] <=> UDP-2,3-bis(3-hydroxytetradecanoyl)glucosamine + Acyl-carrier protein (R04550, EC 2.3.1.191). Catalysed by UDP-3-O-[3-hydroxymyristoyl] glucosamine N-acyltransferase: lpxD (NLZ15_17925).
Step 4: UDP-2,3-bis(3-hydroxytetradecanoyl)glucosamine <=> Lipid X. UDP-2,3-bis(3-hydroxytetradecanoyl)glucosamine + H2O <=> UMP + Lipid X (R04549, EC 3.6.1.54). Catalysed by UDP-2,3-diacylglucosamine hydrolase: lpxH (NLZ15_05850).
Step 5: UDP-2,3-bis(3-hydroxytetradecanoyl)glucosamine + Lipid X <=> Lipid A disaccharide. UDP-2,3-bis(3-hydroxytetradecanoyl)glucosamine + Lipid X <=> UDP + Lipid A disaccharide (R04606, EC 2.4.1.182). Catalysed by lipid-A-disaccharide synthase: lpxB (NLZ15_17910).
Step 6: Lipid A disaccharide <=> 2,3,2'3'-Tetrakis(3-hydroxytetradecanoyl)-D-glucosaminyl-1,6-beta-D-glucosamine 1,4'-bisphosphate. ATP + Lipid A disaccharide <=> ADP + 2,3,2'3'-Tetrakis(3-hydroxytetradecanoyl)-D-glucosaminyl-1,6-beta-D-glucosamine 1,4'-bisphosphate (R04657, EC 2.7.1.130). Catalysed by tetraacyldisaccharide 4'-kinase: lpxK (NLZ15_13810).
Step 7: 2,3,2'3'-Tetrakis(3-hydroxytetradecanoyl)-D-glucosaminyl-1,6-beta-D-glucosamine 1,4'-bisphosphate <=> 3-Deoxy-D-manno-octulosonyl-lipid IV(A). 2,3,2'3'-Tetrakis(3-hydroxytetradecanoyl)-D-glucosaminyl-1,6-beta-D-glucosamine 1,4'-bisphosphate + CMP-3-deoxy-D-manno-octulosonate <=> 3-Deoxy-D-manno-octulosonyl-lipid IV(A) + CMP (R04658, EC 2.4.99.12). Catalysed by 3-deoxy-D-manno-octulosonic-acid transferase: waaA (NLZ15_21805).
Step 8: 3-Deoxy-D-manno-octulosonyl-lipid IV(A) <=> KDO2-lipid IVA. 3-Deoxy-D-manno-octulosonyl-lipid IV(A) + CMP-3-deoxy-D-manno-octulosonate <=> KDO2-lipid IVA + CMP (R05074, EC 2.4.99.13). Catalysed by 3-deoxy-D-manno-octulosonic-acid transferase: waaA.
Step 9: KDO2-lipid IVA <=> Lauroyl-KDO2-lipid IV(A). Dodecanoyl-[acyl-carrier protein] + KDO2-lipid IVA <=> Lauroyl-KDO2-lipid IV(A) + Acyl-carrier protein (R05146, EC 2.3.1.241). Catalysed by Kdo2-lipid IVA lauroyltransferase/acyltransferase: NLZ15_08700.
Step 10: Lauroyl-KDO2-lipid IV(A) <=> KDO2-lipid A. Tetradecanoyl-[acp] + Lauroyl-KDO2-lipid IV(A) <=> KDO2-lipid A + Acyl-carrier protein (R05075, EC 2.3.1.243). Catalysed by lauroyl-Kdo2-lipid IVA myristoyltransferase: lpxM (NLZ15_12985).

[Reaction sequence 11]
Step 1: alpha-D-Glucose <=> alpha-D-Glucose 6-phosphate. ATP + alpha-D-Glucose <=> ADP + alpha-D-Glucose 6-phosphate (R01786, EC 2.7.1.2). Catalysed by glucokinase: glk (NLZ15_15720).
Step 2: alpha-D-Glucose 6-phosphate <=> D-Fructose 6-phosphate. Reaction R13199 (pgi, NLZ15_03040), as in step 9 of reaction sequence 5.
Step 3: D-Fructose 6-phosphate <=> D-Fructose 1,6-bisphosphate. ATP + D-Fructose 6-phosphate <=> ADP + D-Fructose 1,6-bisphosphate (R00756, EC 2.7.1.11). Catalysed by 6-phosphofructokinase 1: pfkA (NLZ15_21670); 6-phosphofructokinase 2: pfkB (NLZ15_12140).
Step 4: D-Fructose 1,6-bisphosphate <=> Glycerone phosphate + D-Glyceraldehyde 3-phosphate (R01068, EC 4.1.2.13). Catalysed by fructose-bisphosphate aldolase, class II: fbaA (NLZ15_03625), NLZ15_20410; fructose-bisphosphate aldolase, class I: fbaB (NLZ15_14350).
Step 5: Glycerone phosphate <=> D-Glyceraldehyde 3-phosphate. D-Glyceraldehyde 3-phosphate <=> Glycerone phosphate (R01015, EC 5.3.1.1). Catalysed by triosephosphate isomerase (TIM): NLZ15_15040, tpiA (NLZ15_21630).
Step 6: D-Glyceraldehyde 3-phosphate <=> 3-Phospho-D-glyceroyl phosphate. D-Glyceraldehyde 3-phosphate + Orthophosphate + NAD+ <=> 3-Phospho-D-glyceroyl phosphate + NADH + H+ (R01061, EC 1.2.1.12). Catalysed by glyceraldehyde 3-phosphate dehydrogenase (phosphorylating): gap (NLZ15_09240), gapA (NLZ15_12305).
Step 7: 3-Phospho-D-glyceroyl phosphate <=> 3-Phospho-D-glycerate. ATP + 3-Phospho-D-glycerate <=> ADP + 3-Phospho-D-glyceroyl phosphate (R01512, EC 2.7.2.3). Catalysed by phosphoglycerate kinase: pgk (NLZ15_03620).
Step 8: 3-Phospho-D-glycerate <=> 2-Phospho-D-glycerate. 2-Phospho-D-glycerate <=> 3-Phospho-D-glycerate (R01518, EC 5.4.2.11, 5.4.2.12). Catalysed by 2,3-bisphosphoglycerate-dependent phosphoglycerate mutase: gpmA (NLZ15_07335); 2,3-bisphosphoglycerate-independent phosphoglycerate mutase: gpmM (NLZ15_21725); 2,3-bisphosphoglycerate-dependent phosphoglycerate mutase: gpmB (NLZ15_02830).
Step 9: 2-Phospho-D-glycerate <=> Phosphoenolpyruvate. 2-Phospho-D-glycerate <=> Phosphoenolpyruvate + H2O (R00658, EC 4.2.1.11). Catalysed by enolase 1/2/3: eno (NLZ15_04265).
Step 10: Phosphoenolpyruvate <=> Pyruvate. ATP + Pyruvate <=> ADP + Phosphoenolpyruvate (R00200, EC 2.7.1.40). Catalysed by pyruvate kinase: pykF (NLZ15_11945), pyk (NLZ15_12980).

[Reaction sequence 12]
Step 1: L-Aspartate <=> 4-Phospho-L-aspartate. ATP + L-Aspartate <=> ADP + 4-Phospho-L-aspartate (R00480, EC 2.7.2.4). Catalysed by aspartate kinase: lysC (NLZ15_20735); bifunctional aspartokinase / homoserine dehydrogenase 1: thrA (NLZ15_02880); bifunctional aspartokinase / homoserine dehydrogenase 2: NLZ15_21535.
Step 2: 4-Phospho-L-aspartate <=> L-Aspartate 4-semialdehyde. L-Aspartate 4-semialdehyde + Orthophosphate + NADP+ <=> 4-Phospho-L-aspartate + NADPH + H+ (R02291, EC 1.2.1.11). Catalysed by aspartate-semialdehyde dehydrogenase: asd (NLZ15_01395).
Step 3: L-Aspartate 4-semialdehyde <=> (2S,4S)-4-Hydroxy-2,3,4,5-tetrahydrodipicolinate. L-Aspartate 4-semialdehyde + Pyruvate <=> (2S,4S)-4-Hydroxy-2,3,4,5-tetrahydrodipicolinate + H2O (R10147, EC 4.3.3.7). Catalysed by 4-hydroxy-tetrahydrodipicolinate synthase: NLZ15_04655, NLZ15_05915, NLZ15_10370, dapA (NLZ15_16115).
Step 4: (2S,4S)-4-Hydroxy-2,3,4,5-tetrahydrodipicolinate <=> 2,3,4,5-Tetrahydrodipicolinate. 2,3,4,5-Tetrahydrodipicolinate + NAD+ + H2O <=> (2S,4S)-4-Hydroxy-2,3,4,5-tetrahydrodipicolinate + NADH + H+ (R04198, EC 1.17.1.8). Catalysed by 4-hydroxy-tetrahydrodipicolinate reductase: dapB (NLZ15_03125). Alternatively: 2,3,4,5-Tetrahydrodipicolinate + NADP+ + H2O <=> (2S,4S)-4-Hydroxy-2,3,4,5-tetrahydrodipicolinate + NADPH + H+ (R04199, EC 1.17.1.8). Catalysed by 4-hydroxy-tetrahydrodipicolinate reductase: dapB.
Step 5: 2,3,4,5-Tetrahydrodipicolinate <=> N-Succinyl-2-L-amino-6-oxoheptanedioate. Succinyl-CoA + 2,3,4,5-Tetrahydrodipicolinate + H2O <=> CoA + N-Succinyl-2-L-amino-6-oxoheptanedioate (R04365, EC 2.3.1.117). Catalysed by 2,3,4,5-tetrahydropyridine-2,6-dicarboxylate N-succinyltransferase: dapD (NLZ15_17990).
Step 6: N-Succinyl-2-L-amino-6-oxoheptanedioate <=> N-Succinyl-LL-2,6-diaminoheptanedioate. N-Succinyl-LL-2,6-diaminoheptanedioate + 2-Oxoglutarate <=> N-Succinyl-2-L-amino-6-oxoheptanedioate + L-Glutamate (R04475, EC 2.6.1.17). Catalysed by acetylornithine/N-succinyldiaminopimelate aminotransferase: NLZ15_01715.
Step 7: N-Succinyl-LL-2,6-diaminoheptanedioate <=> LL-2,6-Diaminoheptanedioate. N-Succinyl-LL-2,6-diaminoheptanedioate + H2O <=> Succinate + LL-2,6-Diaminoheptanedioate (R02734, EC 3.5.1.18). Catalysed by succinyl-diaminopimelate desuccinylase: dapE (NLZ15_16080).
Step 8: LL-2,6-Diaminoheptanedioate <=> meso-2,6-Diaminoheptanedioate (R02735, EC 5.1.1.7). Catalysed by diaminopimelate epimerase: dapF (NLZ15_21225).
Step 9: meso-2,6-Diaminoheptanedioate <=> L-Lysine. meso-2,6-Diaminoheptanedioate <=> L-Lysine + CO2 (R00451, EC 4.1.1.20). Catalysed by diaminopimelate decarboxylase: lysA (NLZ15_03975).

[Reaction sequence 13 (genes listed for only part of it)]
Step 1: L-Aspartate <=> 4-Phospho-L-aspartate. Reaction R00480 (lysC, thrA, NLZ15_21535), as in step 1 of reaction sequence 12.
Step 2: 4-Phospho-L-aspartate <=> L-Aspartate 4-semialdehyde. Reaction R02291 (asd), as in step 2 of reaction sequence 12.
Step 3: L-Aspartate 4-semialdehyde <=> L-Homoserine. L-Homoserine + NAD+ <=> L-Aspartate 4-semialdehyde + NADH + H+ (R01773, EC 1.1.1.3). Catalysed by bifunctional aspartokinase / homoserine dehydrogenase 1: thrA; bifunctional aspartokinase / homoserine dehydrogenase 2: NLZ15_21535. Alternatively: L-Homoserine + NADP+ <=> L-Aspartate 4-semialdehyde + NADPH + H+ (R01775, EC 1.1.1.3). Catalysed by bifunctional aspartokinase / homoserine dehydrogenase 1: thrA; bifunctional aspartokinase / homoserine dehydrogenase 2: NLZ15_21535.
Step 4: L-Homoserine <=> O-Succinyl-L-homoserine. Succinyl-CoA + L-Homoserine <=> CoA + O-Succinyl-L-homoserine (R01777, EC 2.3.1.46). Catalysed by homoserine O-succinyltransferase/O-acetyltransferase: metA (NLZ15_20795).
Step 5: O-Succinyl-L-homoserine <=> L-Cystathionine. O-Succinyl-L-homoserine + L-Cysteine <=> L-Cystathionine + Succinate (R03260, EC 2.5.1.48). Catalysed by cystathionine gamma-synthase: metB (NLZ15_21540).
Step 6: From the product of step 3: L-Homoserine <=> O-Phospho-L-homoserine. ATP + L-Homoserine <=> ADP + O-Phospho-L-homoserine (R01771, EC 2.7.1.39). Catalysed by homoserine kinase: thrB (NLZ15_02885).
Step 7: O-Phospho-L-homoserine <=> L-Cystathionine. Reaction R13363. No gene is listed for this step.
Step 8: L-Cystathionine <=> L-Homocysteine. L-Cystathionine + H2O <=> L-Homocysteine + Ammonia + Pyruvate (R01286, EC 4.4.1.13). Catalysed by cysteine-S-conjugate beta-lyase: metC (NLZ15_18470), metC (NLZ15_18550); cysteine-S-conjugate beta-lyase: NLZ15_11705.
Step 9: L-Homocysteine <=> L-Methionine. 5-Methyltetrahydrofolate + L-Homocysteine <=> Tetrahydrofolate + L-Methionine (R00946, EC 2.1.1.13). Catalysed by 5-methyltetrahydrofolate--homocysteine methyltransferase: metH (NLZ15_20770). Alternatively: 5-Methyltetrahydropteroyltri-L-glutamate + L-Homocysteine <=> Tetrahydropteroyltri-L-glutamate + L-Methionine (R04405, EC 2.1.1.14). Catalysed by 5-methyltetrahydropteroyltriglutamate--homocysteine methyltransferase: metE (NLZ15_21120).

[Reaction sequence 14]
Step 1: Cob(II)yrinate a,c diamide <=> Adenosyl cobyrinate a,c diamide. 2 ATP + 2 Cob(II)yrinate a,c diamide + [Reduced NADPH---hemoprotein reductase] <=> 2 Triphosphate + 2 Adenosyl cobyrinate a,c diamide + [Oxidized NADPH---hemoprotein reductase] (R12184, EC 2.5.1.17). Catalysed by cob(I)alamin adenosyltransferase: cobO (NLZ15_09655).
Step 2: Adenosyl cobyrinate a,c diamide <=> Adenosyl cobyrinate hexaamide. Adenosyl cobyrinate a,c diamide + 4 L-Glutamine + 4 ATP + 4 H2O <=> Adenosyl cobyrinate hexaamide + 4 L-Glutamate + 4 Orthophosphate + 4 ADP (R05225, EC 6.3.5.10). Catalysed by adenosylcobyric acid synthase: NLZ15_18490.
Step 3: Adenosyl cobyrinate hexaamide <=> Adenosyl cobinamide. ATP + Adenosyl cobyrinate hexaamide + (R)-1-Aminopropan-2-ol <=> ADP + Orthophosphate + Adenosyl cobinamide (R07302, EC 6.3.1.10). Catalysed by adenosylcobinamide-phosphate synthase: cbiB (NLZ15_07935).
Step 4: Adenosyl cobinamide <=> Adenosyl cobinamide phosphate. Adenosyl cobinamide + ATP <=> Adenosyl cobinamide phosphate + ADP (R05221, EC 2.7.1.156). Catalysed by adenosylcobinamide kinase / adenosylcobinamide-phosphate guanylyltransferase: cobU (NLZ15_18485). Alternatively: Adenosyl cobinamide + GTP <=> Adenosyl cobinamide phosphate + GDP (R06558, EC 2.7.1.156). Catalysed by adenosylcobinamide kinase / adenosylcobinamide-phosphate guanylyltransferase: cobU.
  Alternative to steps 3-4: Adenosyl cobyrinate hexaamide <=> Adenosyl cobinamide phosphate. Adenosyl cobyrinate hexaamide + D-1-Aminopropan-2-ol O-phosphate + ATP <=> Adenosyl cobinamide phosphate + ADP + Orthophosphate (R06529, EC 6.3.1.10). Catalysed by adenosylcobinamide-phosphate synthase: cbiB.
Step 5: Adenosyl cobinamide phosphate <=> Adenosine-GDP-cobinamide. Adenosyl cobinamide phosphate + GTP <=> Adenosine-GDP-cobinamide + Diphosphate (R05222, EC 2.7.7.62). Catalysed by adenosylcobinamide kinase / adenosylcobinamide-phosphate guanylyltransferase: cobU.
Step 6: New starting compound: Dimethylbenzimidazole <=> N1-(5-Phospho-alpha-D-ribosyl)-5,6-dimethylbenzimidazole. Nicotinate D-ribonucleotide + Dimethylbenzimidazole <=> Nicotinate + N1-(5-Phospho-alpha-D-ribosyl)-5,6-dimethylbenzimidazole + H+ (R04148, EC 2.4.2.21). Catalysed by nicotinate-nucleotide--dimethylbenzimidazole phosphoribosyltransferase: cobT (NLZ15_07945).
Step 7: N1-(5-Phospho-alpha-D-ribosyl)-5,6-dimethylbenzimidazole <=> alpha-Ribazole. N1-(5-Phospho-alpha-D-ribosyl)-5,6-dimethylbenzimidazole + H2O <=> alpha-Ribazole + Orthophosphate (R04594, EC 3.1.3.73). Catalysed by alpha-ribazole phosphatase: NLZ15_06875.
Step 8: Adenosine-GDP-cobinamide + alpha-Ribazole <=> Cobamide coenzyme. Cobamide coenzyme + GMP <=> Adenosine-GDP-cobinamide + alpha-Ribazole (R05223, EC 2.7.8.26). Catalysed by adenosylcobinamide-GDP ribazoletransferase: cobS (NLZ15_07940).

[Reaction sequence 15]
Step 1: Malonyl-[acyl-carrier protein] <=> Malonyl-[acp] methyl ester. S-Adenosyl-L-methionine + Malonyl-[acyl-carrier protein] <=> S-Adenosyl-L-homocysteine + Malonyl-[acp] methyl ester (R09543, EC 2.1.1.197). Catalysed by malonyl-CoA O-methyltransferase: bioC (NLZ15_07450).
Step 2: Malonyl-[acp] methyl ester <=> 3-Ketoglutaryl-[acp] methyl ester. Malonyl-[acp] methyl ester + Malonyl-[acyl-carrier protein] <=> 3-Ketoglutaryl-[acp] methyl ester + CO2 + Acyl-carrier protein (R10115, EC 2.3.1.179, 2.3.1.41). Catalysed by 3-oxoacyl-[acyl-carrier-protein] synthase I: NLZ15_01070, fabB; 3-oxoacyl-[acyl-carrier-protein] synthase II: NLZ15_01055, fabF.
Step 3: 3-Ketoglutaryl-[acp] methyl ester <=> 3-Hydroxyglutaryl-[acp] methyl ester. 3-Ketoglutaryl-[acp] methyl ester + NADPH + H+ <=> 3-Hydroxyglutaryl-[acp] methyl ester + NADP+ (R10116, EC 1.1.1.100). Catalysed by 3-oxoacyl-[acyl-carrier protein] reductase: NLZ15_01060, fabG.
Step 4: 3-Hydroxyglutaryl-[acp] methyl ester <=> Enoylglutaryl-[acp] methyl ester. 3-Hydroxyglutaryl-[acp] methyl ester <=> Enoylglutaryl-[acp] methyl ester + H2O (R10117, EC 4.2.1.59). Catalysed by 3-hydroxyacyl-[acyl-carrier-protein] dehydratase: fabZ.
Step 5: Enoylglutaryl-[acp] methyl ester <=> Glutaryl-[acp] methyl ester. Enoylglutaryl-[acp] methyl ester + NADPH + H+ <=> Glutaryl-[acp] methyl ester + NADP+ (R10118, EC 1.3.1.10). Catalysed by enoyl-[acyl-carrier protein] reductase I: fabI.
Step 6: Glutaryl-[acp] methyl ester <=> 3-Ketopimeloyl-[acp] methyl ester. Glutaryl-[acp] methyl ester + Malonyl-[acyl-carrier protein] <=> 3-Ketopimeloyl-[acp] methyl ester + CO2 + Acyl-carrier protein (R10119, EC 2.3.1.179, 2.3.1.41). Catalysed by 3-oxoacyl-[acyl-carrier-protein] synthase I: NLZ15_01070, fabB; 3-oxoacyl-[acyl-carrier-protein] synthase II: NLZ15_01055, fabF.
Step 7: 3-Ketopimeloyl-[acp] methyl ester <=> 3-Hydroxypimeloyl-[acp] methyl ester. 3-Ketopimeloyl-[acp] methyl ester + NADPH + H+ <=> 3-Hydroxypimeloyl-[acp] methyl ester + NADP+ (R10120, EC 1.1.1.100). Catalysed by 3-oxoacyl-[acyl-carrier protein] reductase: NLZ15_01060, fabG.
Step 8: 3-Hydroxypimeloyl-[acp] methyl ester <=> Enoylpimeloyl-[acp] methyl ester. 3-Hydroxypimeloyl-[acp] methyl ester <=> Enoylpimeloyl-[acp] methyl ester + H2O (R10121, EC 4.2.1.59). Catalysed by 3-hydroxyacyl-[acyl-carrier-protein] dehydratase: fabZ.
Step 9: Enoylpimeloyl-[acp] methyl ester <=> Pimeloyl-[acyl-carrier protein] methyl ester. Enoylpimeloyl-[acp] methyl ester + NADPH + H+ <=> Pimeloyl-[acyl-carrier protein] methyl ester + NADP+ (R10122, EC 1.3.1.10). Catalysed by enoyl-[acyl-carrier protein] reductase I: fabI.
Step 10: Pimeloyl-[acyl-carrier protein] methyl ester <=> Pimeloyl-[acyl-carrier protein]. Pimeloyl-[acyl-carrier protein] methyl ester + H2O <=> Pimeloyl-[acyl-carrier protein] + Methanol (R09725, EC 3.1.1.85). Catalysed by pimeloyl-[acyl-carrier protein] methyl ester esterase: bioH (NLZ15_01470).

[Reaction sequence 16]
Step 1: GTP <=> 2,5-Diamino-6-(5-phospho-D-ribosylamino)pyrimidin-4(3H)-one. GTP + 4 H2O <=> Formate + 2,5-Diamino-6-(5-phospho-D-ribosylamino)pyrimidin-4(3H)-one + 2 Orthophosphate (R00425, EC 3.5.4.25). Catalysed by GTP cyclohydrolase II: ribA (NLZ15_09710).
Step 2: 2,5-Diamino-6-(5-phospho-D-ribosylamino)pyrimidin-4(3H)-one <=> 5-Amino-6-(5'-phosphoribosylamino)uracil. 2,5-Diamino-6-(5-phospho-D-ribosylamino)pyrimidin-4(3H)-one + H2O <=> 5-Amino-6-(5'-phosphoribosylamino)uracil + Ammonia (R03459, EC 3.5.4.26). Catalysed by diaminohydroxyphosphoribosylaminopyrimidine deaminase / 5-amino-6-(5-phosphoribosylamino)uracil reductase: ribD (NLZ15_16695).
Step 3: 5-Amino-6-(5'-phosphoribosylamino)uracil <=> 5-Amino-6-(5'-phospho-D-ribitylamino)uracil. 5-Amino-6-(5'-phospho-D-ribitylamino)uracil + NADP+ <=> 5-Amino-6-(5'-phosphoribosylamino)uracil + NADPH + H+ (R03458, EC 1.1.1.193). Catalysed by diaminohydroxyphosphoribosylaminopyrimidine deaminase / 5-amino-6-(5-phosphoribosylamino)uracil reductase: ribD.
Step 4: 5-Amino-6-(5'-phospho-D-ribitylamino)uracil <=> 5-Amino-6-(1-D-ribitylamino)uracil. 5-Amino-6-(5'-phospho-D-ribitylamino)uracil + H2O <=> 5-Amino-6-(1-D-ribitylamino)uracil + Orthophosphate (R07280, EC 3.1.3.104). Catalysed by FMN hydrolase / 5-amino-6-(5-phospho-D-ribitylamino)uracil phosphatase: NLZ15_14130; FMN hydrolase / 5-amino-6-(5-phospho-D-ribitylamino)uracil phosphatase: yigB (NLZ15_21210).
Step 5: New starting compound: D-Ribulose 5-phosphate <=> L-3,4-Dihydroxybutan-2-one 4-phosphate. D-Ribulose 5-phosphate <=> L-3,4-Dihydroxybutan-2-one 4-phosphate + Formate (R07281, EC 4.1.99.12). Catalysed by 3,4-dihydroxy 2-butanone 4-phosphate synthase: ribB (NLZ15_18680).
Step 6: 5-Amino-6-(1-D-ribitylamino)uracil + L-3,4-Dihydroxybutan-2-one 4-phosphate <=> 6,7-Dimethyl-8-(D-ribityl)lumazine. 5-Amino-6-(1-D-ribitylamino)uracil + L-3,4-Dihydroxybutan-2-one 4-phosphate <=> 6,7-Dimethyl-8-(D-ribityl)lumazine + 2 H2O + Orthophosphate (R04457, EC 2.5.1.78). Catalysed by 6,7-dimethyl-8-ribityllumazine synthase: ribE (NLZ15_16690).
Step 7: 6,7-Dimethyl-8-(D-ribityl)lumazine <=> Riboflavin. 2 6,7-Dimethyl-8-(D-ribityl)lumazine <=> Riboflavin + 5-Amino-6-(1-D-ribitylamino)uracil (R00066, EC 2.5.1.9). Catalysed by riboflavin synthase: NLZ15_11910.
Step 8: Riboflavin <=> FMN. ATP + Riboflavin <=> ADP + FMN (R00549, EC 2.7.1.26). Catalysed by riboflavin kinase / FMN adenylyltransferase: ribF (NLZ15_02990).
Step 9: FMN <=> FAD. ATP + FMN <=> Diphosphate + FAD (R00161, EC 2.7.7.2). Catalysed by riboflavin kinase / FMN adenylyltransferase: ribF.

[Reaction sequence 17]
Step 1: Chorismate <=> Isochorismate (R01717, EC 5.4.4.2). Catalysed by isochorismate synthase: entC (NLZ15_06650); menaquinone-specific isochorismate synthase: menF (NLZ15_15280).
Step 2: Isochorismate <=> 2-Succinyl-5-enolpyruvyl-6-hydroxy-3-cyclohexene-1-carboxylate. Isochorismate + 2-Oxoglutarate <=> 2-Succinyl-5-enolpyruvyl-6-hydroxy-3-cyclohexene-1-carboxylate + CO2 (R08165, EC 2.2.1.9). Catalysed by 2-succinyl-5-enolpyruvyl-6-hydroxy-3-cyclohexene-1-carboxylate synthase: menD (NLZ15_15275).
Step 3: 2-Succinyl-5-enolpyruvyl-6-hydroxy-3-cyclohexene-1-carboxylate <=> (1R,6R)-6-Hydroxy-2-succinylcyclohexa-2,4-diene-1-carboxylate. 2-Succinyl-5-enolpyruvyl-6-hydroxy-3-cyclohexene-1-carboxylate <=> (1R,6R)-6-Hydroxy-2-succinylcyclohexa-2,4-diene-1-carboxylate + Pyruvate (R08166, EC 4.2.99.20). Catalysed by 2-succinyl-6-hydroxy-2,4-cyclohexadiene-1-carboxylate synthase: menH (NLZ15_15270).
Step 4: (1R,6R)-6-Hydroxy-2-succinylcyclohexa-2,4-diene-1-carboxylate <=> 2-Succinylbenzoate. 2-Succinylbenzoate + H2O <=> (1R,6R)-6-Hydroxy-2-succinylcyclohexa-2,4-diene-1-carboxylate (R04031, EC 4.2.1.113). Catalysed by o-succinylbenzoate synthase: menC (NLZ15_15260).
Step 5: 2-Succinylbenzoate <=> 2-Succinylbenzoyl-CoA. ATP + 2-Succinylbenzoate + CoA <=> AMP + Diphosphate + 2-Succinylbenzoyl-CoA (R04030, EC 6.2.1.26). Catalysed by o-succinylbenzoate---CoA ligase: menE (NLZ15_15255).
Step 6: 2-Succinylbenzoyl-CoA <=> 1,4-Dihydroxy-2-naphthoyl-CoA. 2-Succinylbenzoyl-CoA <=> 1,4-Dihydroxy-2-naphthoyl-CoA + H2O (R07263, EC 4.1.3.36). Catalysed by naphthoate synthase: menB (NLZ15_15265).
Step 7: 1,4-Dihydroxy-2-naphthoyl-CoA <=> 1,4-Dihydroxy-2-naphthoate. 1,4-Dihydroxy-2-naphthoyl-CoA + H2O <=> 1,4-Dihydroxy-2-naphthoate + CoA (R07262, EC 3.1.2.28). Catalysed by 1,4-dihydroxy-2-naphthoyl-CoA hydrolase: menI (NLZ15_12000).
Step 8: 1,4-Dihydroxy-2-naphthoate + all-trans-Polyprenyl diphosphate <=> Demethylmenaquinol. all-trans-Polyprenyl diphosphate + 1,4-Dihydroxy-2-naphthoate <=> Demethylmenaquinol + Diphosphate + CO2 (R10757, EC 2.5.1.74). Catalysed by 1,4-dihydroxy-2-naphthoate polyprenyltransferase: menA (NLZ15_21580).

The pathway described above: Metabolic pathways - Atlantibacter subterraneus
KEGG pathway asub01100
